Fatty acid synthesis in Escherichia coli KTE160
Subsystem of AGORA2 Escherichia coli KTE160, a genome-scale metabolic model of Escherichia coli KTE160, version 2.01. It holds 133 reactions and 15 genes.

- 10-methyl-trans-undec-2-enoyl-ACP + H+ + NADH → 10-methyl-undecanoyl-ACP + NAD+ in the cytosol. 10-methyl-trans-undec-2-enoyl-ACPNAD+ oxidoreductase (A-specific) (EC 1.3.1.9), encoded by WKE_RS16390.
- 10-methyl-undecanoyl-ACP + H+ + Malonyl-[acyl-carrier protein] → 12-methyl-3-oxo-tridecanoyl-ACP + acyl carrier protein + CO2 in the cytosol. 10-methyl-undecanoyl-ACPmalonyl-[acyl-carrier-protein] C-acyltransferase (decarboxylating) (EC 2.3.1.41), encoded by WKE_RS17365 and WKE_RS17385.
- 12-methyl-3-oxo-tridecanoyl-ACP + H+ + NADPH ⇌ 12-methyl-3-hydroxy-tridecanoyl-ACP + NADP+ in the cytosol. 12-methyl-3-oxo-tridecanoyl-ACPNADP+ oxidoreductase (EC 1.1.1.100), encoded by WKE_RS01425 or WKE_RS17375.
- acyl carrier protein + CO2 + H2O + Myristoyl-ACP (n-C14:0ACP) + 2 NADP+ → Dodecanoyl-ACP (n-C12:0ACP) + 3 H+ + Malonyl-[acyl-carrier protein] + 2 NADPH in the cytosol. Fatty-acyl-ACP synthase (n-C14:0ACP), reversed, no gene assigned.
- Dodecanoyl-ACP (n-C12:0ACP) + H+ + Malonyl-[acyl-carrier protein] → 3-Oxotetradecanoyl-[acyl-carrier protein] + acyl carrier protein + CO2 in the cytosol. 3-oxoacyl-[acyl-carrier-protein] synthase (n-C14:0) (EC 2.3.1.41), encoded by (WKE_RS17365 and WKE_RS17385) or WKE_RS11180.
- 3-Oxotetradecanoyl-[acyl-carrier protein] + H+ + NADPH ⇌ (R)-3-Hydroxytetradecanoyl-[acyl-carrier protein] + NADP+ in the cytosol. 3-oxoacyl-[acyl-carrier-protein] reductase (n-C14:0) (EC 1.1.1.100), encoded by WKE_RS17375 or WKE_RS01425.
- (R)-3-Hydroxytetradecanoyl-[acyl-carrier protein] → H2O + trans-Tetradec-2-enoyl-[acyl-carrier protein] in the cytosol. 3-hydroxyacyl-[acyl-carrier-protein] dehydratase (n-C14:0) (EC 4.2.1.59), no gene assigned.
- H+ + NADH + trans-Tetradec-2-enoyl-[acyl-carrier protein] → Myristoyl-ACP (n-C14:0ACP) + NAD+ in the cytosol. enoyl-[acyl-carrier-protein] reductase (NADH) (n-C14:0) (EC 1.3.1.9), encoded by WKE_RS16390.
- H+ + Malonyl-[acyl-carrier protein] + Myristoyl-ACP (n-C14:0ACP) → 3-Oxohexadecanoyl-[acyl-carrier protein] + acyl carrier protein + CO2 in the cytosol. 3-oxoacyl-[acyl-carrier-protein] synthase (n-C16:0) (EC 2.3.1.41), encoded by (WKE_RS17385 and WKE_RS17365) or WKE_RS11180.
- 3-Oxohexadecanoyl-[acyl-carrier protein] + H+ + NADPH ⇌ R-3-hydroxypalmitoyl-[acyl-carrier protein] + NADP+ in the cytosol. 3-oxoacyl-[acyl-carrier-protein] reductase (n-C16:0) (EC 1.1.1.100), encoded by WKE_RS01425 or WKE_RS17375.
- R-3-hydroxypalmitoyl-[acyl-carrier protein] → H2O + trans-Hexadec-2-enoyl-[acyl-carrier protein] in the cytosol. 3-hydroxyacyl-[acyl-carrier-protein] dehydratase (n-C16:0) (EC 4.2.1.59), no gene assigned.
- H+ + NADH + trans-Hexadec-2-enoyl-[acyl-carrier protein] → NAD+ + Palmitoyl-ACP (n-C16:0ACP) in the cytosol. enoyl-[acyl-carrier-protein] reductase (NADH) (n-C16:0) (EC 1.3.1.9), encoded by WKE_RS16390.
- H+ + Malonyl-[acyl-carrier protein] + Palmitoyl-ACP (n-C16:0ACP) → 3-Oxooctadecanoyl-[acyl-carrier protein] + acyl carrier protein + CO2 in the cytosol. 3-oxoacyl-[acyl-carrier-protein] synthase (n-C18:0) (EC 2.3.1.41), encoded by WKE_RS17385 and WKE_RS17365.
- 3-Oxooctadecanoyl-[acyl-carrier protein] + H+ + NADPH ⇌ (R)-3-Hydroxyoctadecanoyl-[acyl-carrier protein] + NADP+ in the cytosol. 3-oxoacyl-[acyl-carrier-protein] reductase (n-C18:0) (EC 1.1.1.100), encoded by WKE_RS01425 or WKE_RS17375.
- (R)-3-Hydroxyoctadecanoyl-[acyl-carrier protein] → H2O + trans-octadec-2-enoyl-[acyl-carrier protein] in the cytosol. 3-hydroxyacyl-[acyl-carrier-protein] dehydratase (n-C18:0) (EC 4.2.1.59), no gene assigned.
- H+ + NADH + trans-octadec-2-enoyl-[acyl-carrier protein] → NAD+ + Octadecanoyl-ACP (n-C18:0ACP) in the cytosol. enoyl-[acyl-carrier-protein] reductase (NADH) (n-C18:0) (EC 1.3.1.9), encoded by WKE_RS16390.
- H+ + Malonyl-[acyl-carrier protein] + Octanoyl-ACP (n-C8:0ACP) → 3-Oxodecanoyl-[acyl-carrier protein] + acyl carrier protein + CO2 in the cytosol. 3-oxoacyl-[acyl-carrier-protein] synthase (n-C10:0) (EC 2.3.1.41), encoded by (WKE_RS17385 and WKE_RS17365) or WKE_RS11180.
- 3-Oxodecanoyl-[acyl-carrier protein] + H+ + NADPH ⇌ (R)-3-Hydroxydecanoyl-[acyl-carrier protein] + NADP+ in the cytosol. 3-oxoacyl-[acyl-carrier-protein] reductase (n-C10:0) (EC 1.1.1.100), encoded by WKE_RS17375 or WKE_RS01425.
- (R)-3-Hydroxydecanoyl-[acyl-carrier protein] → H2O + trans-Dec-2-enoyl-[acyl-carrier protein] in the cytosol. 3-hydroxyacyl-[acyl-carrier-protein] dehydratase (n-C10:0) (EC 4.2.1.59), no gene assigned.
- H+ + NADH + trans-Dec-2-enoyl-[acyl-carrier protein] → Decanoyl-ACP (n-C10:0ACP) + NAD+ in the cytosol. enoyl-[acyl-carrier-protein] reductase (NADH) (n-C10:0) (EC 1.3.1.9), encoded by WKE_RS16390.
- Decanoyl-ACP (n-C10:0ACP) + H+ + Malonyl-[acyl-carrier protein] → 3-Oxododecanoyl-[acyl-carrier protein] + acyl carrier protein + CO2 in the cytosol. 3-oxoacyl-[acyl-carrier-protein] synthase (n-C12:0) (EC 2.3.1.41), encoded by (WKE_RS17365 and WKE_RS17385) or WKE_RS11180.
- 3-Oxododecanoyl-[acyl-carrier protein] + H+ + NADPH ⇌ (R)-3-Hydroxydodecanoyl-[acyl-carrier protein] + NADP+ in the cytosol. 3-oxoacyl-[acyl-carrier-protein] reductase (n-C12:0) (EC 1.1.1.100), encoded by WKE_RS01425 or WKE_RS17375.
- (R)-3-Hydroxydodecanoyl-[acyl-carrier protein] → H2O + trans-Dodec-2-enoyl-[acyl-carrier protein] in the cytosol. 3-hydroxyacyl-[acyl-carrier-protein] dehydratase (n-C12:0) (EC 4.2.1.59), no gene assigned.
- H+ + NADH + trans-Dodec-2-enoyl-[acyl-carrier protein] → Dodecanoyl-ACP (n-C12:0ACP) + NAD+ in the cytosol. enoyl-[acyl-carrier-protein] reductase (NADH) (n-C12:0) (EC 1.3.1.9), encoded by WKE_RS16390.
- 10-methyl-dodecanoyl-ACP + H+ + Malonyl-[acyl-carrier protein] → 12-methyl-3-oxo-tetra-decanoyl-ACP + acyl carrier protein + CO2 in the cytosol. 10-methyl-dodecanoyl-ACPmalonyl-[acyl-carrier-protein] C-acyltransferase (decarboxylating) (EC 2.3.1.41), encoded by WKE_RS17385 and WKE_RS17365.
- 12-methyl-3-oxo-tetra-decanoyl-ACP + H+ + NADPH ⇌ 12-methyl-3-hydroxy-tetra-decanoyl-ACP + NADP+ in the cytosol. 12-methyl-3-oxo-tetra-decanoyl-ACPNADP+ oxidoreductase (EC 1.1.1.100), encoded by WKE_RS01425 or WKE_RS17375.
- 12-methyl-3-hydroxy-tetra-decanoyl-ACP → 12-methyl-trans-tetra-dec-2-enoyl-ACP + H2O in the cytosol. 12-methyl-3-hydroxy-tetra-decanoyl-ACP hydro-lyase (EC 4.2.1.59), no gene assigned.
- 12-methyl-trans-tetra-dec-2-enoyl-ACP + H+ + NADH → 12-methyl-tetra-decanoyl-ACP + NAD+ in the cytosol. 12-methyl-trans-tetra-dec-2-enoyl-ACPNAD+ oxidoreductase (A-specific) (EC 1.3.1.9), encoded by WKE_RS16390.
- 12-methyl-tetra-decanoyl-ACP + H+ + Malonyl-[acyl-carrier protein] → 14-methyl-3-oxo-hexa-decanoyl-ACP + acyl carrier protein + CO2 in the cytosol. 12-methyl-tetra-decanoyl-ACPmalonyl-[acyl-carrier-protein] C-acyltransferase (decarboxylating) (EC 2.3.1.41), encoded by WKE_RS17385 and WKE_RS17365.
- 14-methyl-3-oxo-hexa-decanoyl-ACP + H+ + NADPH ⇌ 14-methyl-3-hydroxy-hexa-decanoyl-ACP + NADP+ in the cytosol. 14-methyl-3-oxo-hexa-decanoyl-ACPNADP+ oxidoreductase (EC 1.1.1.100), encoded by WKE_RS01425 or WKE_RS17375.
- 14-methyl-3-hydroxy-hexa-decanoyl-ACP → 14-methyl-trans-hexa-dec-2-enoyl-ACP + H2O in the cytosol. 14-methyl-3-hydroxy-hexa-decanoyl-ACP hydro-lyase (EC 4.2.1.59), no gene assigned.
- 14-methyl-trans-hexa-dec-2-enoyl-ACP + H+ + NADH → 14-methyl-hexa-decanoyl-ACP + NAD+ in the cytosol. 14-methyl-trans-hexa-dec-2-enoyl-ACPNAD+ oxidoreductase (A-specific) (EC 1.3.1.9), encoded by WKE_RS16390.
- 11-methyl-dodecanoyl-ACP + H+ + Malonyl-[acyl-carrier protein] → 13-methyl-3-oxo-tetra-decanoyl-ACP + acyl carrier protein + CO2 in the cytosol. 11-methyl-dodecanoyl-ACPmalonyl-[acyl-carrier-protein] C-acyltransferase (decarboxylating) (EC 2.3.1.41), encoded by WKE_RS17365 and WKE_RS17385.
- 13-methyl-3-oxo-tetra-decanoyl-ACP + H+ + NADPH ⇌ 13-methyl-3-hydroxy-tetra-decanoyl-ACP + NADP+ in the cytosol. 13-methyl-3-oxo-tetra-decanoyl-ACPNADP+ oxidoreductase (EC 1.1.1.100), encoded by WKE_RS01425 or WKE_RS17375.
- 13-methyl-3-hydroxy-tetra-decanoyl-ACP → 13-methyl-trans-tetra-dec-2-enoyl-ACP + H2O in the cytosol. 13-methyl-3-hydroxy-tetra-decanoyl-ACP hydro-lyase (EC 4.2.1.59), no gene assigned.
- 13-methyl-trans-tetra-dec-2-enoyl-ACP + H+ + NADH → 13-methyl-tetra-decanoyl-ACP + NAD+ in the cytosol. 13-methyl-trans-tetra-dec-2-enoyl-ACPNAD+ oxidoreductase (A-specific) (EC 1.3.1.9), encoded by WKE_RS16390.
- 13-methyl-tetra-decanoyl-ACP + H+ + Malonyl-[acyl-carrier protein] → 15-methyl-3-oxo-hexa-decanoyl-ACP + acyl carrier protein + CO2 in the cytosol. 13-methyl-tetra-decanoyl-ACPmalonyl-[acyl-carrier-protein] C-acyltransferase (decarboxylating) (EC 2.3.1.41), encoded by WKE_RS17385 and WKE_RS17365.
- 15-methyl-3-oxo-hexa-decanoyl-ACP + H+ + NADPH ⇌ 15-methyl-3-hydroxy-hexa-decanoyl-ACP + NADP+ in the cytosol. 15-methyl-3-oxo-hexa-decanoyl-ACPNADP+ oxidoreductase (EC 1.1.1.100), encoded by WKE_RS01425 or WKE_RS17375.
- 15-methyl-3-hydroxy-hexa-decanoyl-ACP → 15-methyl-trans-hexa-dec-2-enoyl-ACP + H2O in the cytosol. 15-methyl-3-hydroxy-hexa-decanoyl-ACP hydro-lyase (EC 4.2.1.59), no gene assigned.
- 15-methyl-trans-hexa-dec-2-enoyl-ACP + H+ + NADH → 15-methyl-hexa-decanoyl-ACP + NAD+ in the cytosol. 15-methyl-trans-hexa-dec-2-enoyl-ACPNAD+ oxidoreductase (A-specific) (EC 1.3.1.9), encoded by WKE_RS16390.
- 12-methyl-tridecanoyl-ACP + H+ + Malonyl-[acyl-carrier protein] → 14-methyl-3-oxo-pentadecanoyl-ACP + acyl carrier protein + CO2 in the cytosol. 12-methyl-tridecanoyl-ACPmalonyl-[acyl-carrier-protein] C-acyltransferase (decarboxylating) (EC 2.3.1.41), encoded by WKE_RS17365 and WKE_RS17385.
- 14-methyl-3-oxo-pentadecanoyl-ACP + H+ + NADPH ⇌ 14-methyl-3-hydroxy-pentadecanoyl-ACP + NADP+ in the cytosol. 14-methyl-3-oxo-pentadecanoyl-ACPNADP+ oxidoreductase (EC 1.1.1.100), encoded by WKE_RS01425 or WKE_RS17375.
- 2-methylpropionyl-ACP,isobutyryl-ACP + H+ + Malonyl-[acyl-carrier protein] → 4-methyl-3-oxo-pentanoyl-ACP + acyl carrier protein + CO2 in the cytosol. 2-methylpropionyl-ACPmalonyl-[acyl-carrier-protein] C-acyltransferase (decarboxylating) (EC 2.3.1.41), encoded by WKE_RS17385 and WKE_RS17365.
- 4-methyl-3-oxo-pentanoyl-ACP + H+ + NADPH ⇌ 4-methyl-3-hydroxy-pentanoyl-ACP + NADP+ in the cytosol. 4-methyl-3-oxo-pentanoyl-ACPNADP+ oxidoreductase (EC 1.1.1.100), encoded by WKE_RS17375 or WKE_RS01425.
- 3-methylbutanoyl-ACP,isovaleryl-ACP + H+ + Malonyl-[acyl-carrier protein] → 5-methyl-3-oxo-hexanoyl-ACP + acyl carrier protein + CO2 in the cytosol. 3-methylbutanoyl-ACPmalonyl-[acyl-carrier-protein] C-acyltransferase (decarboxylating) (EC 2.3.1.41), encoded by WKE_RS17385 and WKE_RS17365.
- 5-methyl-3-oxo-hexanoyl-ACP + H+ + NADPH ⇌ 5-methyl-3-hydroxy-hexanoyl-ACP + NADP+ in the cytosol. 5-methyl-3-oxo-hexanoyl-ACPNADP+ oxidoreductase (EC 1.1.1.100), encoded by WKE_RS01425 or WKE_RS17375.
- 5-methyl-3-hydroxy-hexanoyl-ACP → 5-methyl-trans-hex-2-enoyl-ACP + H2O in the cytosol. 5-methyl-3-hydroxy-hexanoyl-ACP hydro-lyase (EC 4.2.1.59), no gene assigned.
- 5-methyl-trans-hex-2-enoyl-ACP + H+ + NADH → 5-methyl-hexanoyl-ACP + NAD+ in the cytosol. 5-methyl-trans-hex-2-enoyl-ACPNAD+ oxidoreductase (A-specific) (EC 1.3.1.9), encoded by WKE_RS16390.
- 5-methyl-hexanoyl-ACP + H+ + Malonyl-[acyl-carrier protein] → 7-methyl-3-oxo-octanoyl-ACP + acyl carrier protein + CO2 in the cytosol. 5-methyl-hexanoyl-ACPmalonyl-[acyl-carrier-protein] C-acyltransferase (decarboxylating) (EC 2.3.1.41), encoded by WKE_RS17385 and WKE_RS17365.
- 7-methyl-3-oxo-octanoyl-ACP + H+ + NADPH ⇌ 7-methyl-3-hydroxy-octanoyl-ACP + NADP+ in the cytosol. 7-methyl-3-oxo-octanoyl-ACPNADP+ oxidoreductase (EC 1.1.1.100), encoded by WKE_RS01425 or WKE_RS17375.
- 7-methyl-3-hydroxy-octanoyl-ACP → 7-methyl-trans-oct-2-enoyl-ACP + H2O in the cytosol. 7-methyl-3-hydroxy-octanoyl-ACP hydro-lyase (EC 4.2.1.59), no gene assigned.
- 7-methyl-trans-oct-2-enoyl-ACP + H+ + NADH → 7-methyl-octanoyl-ACP + NAD+ in the cytosol. 7-methyl-trans-oct-2-enoyl-ACPNAD+ oxidoreductase (A-specific) (EC 1.3.1.9), encoded by WKE_RS16390.
- 7-methyl-octanoyl-ACP + H+ + Malonyl-[acyl-carrier protein] → 9-methyl-3-oxo-decanoyl-ACP + acyl carrier protein + CO2 in the cytosol. 7-methyl-octanoyl-ACPmalonyl-[acyl-carrier-protein] C-acyltransferase (decarboxylating) (EC 2.3.1.41), encoded by WKE_RS17385 and WKE_RS17365.
- 9-methyl-3-oxo-decanoyl-ACP + H+ + NADPH ⇌ 9-methyl-3-hydroxy-decanoyl-ACP + NADP+ in the cytosol. 9-methyl-3-oxo-decanoyl-ACPNADP+ oxidoreductase (EC 1.1.1.100), encoded by WKE_RS17375 or WKE_RS01425.
- 9-methyl-3-hydroxy-decanoyl-ACP → 9-methyl-trans-dec-2-enoyl-ACP + H2O in the cytosol. 9-methyl-3-hydroxy-decanoyl-ACP hydro-lyase (EC 4.2.1.59), no gene assigned.
- 9-methyl-trans-dec-2-enoyl-ACP + H+ + NADH → 9-methyl-decanoyl-ACP + NAD+ in the cytosol. 9-methyl-trans-dec-2-enoyl-ACPNAD+ oxidoreductase (A-specific) (EC 1.3.1.9), encoded by WKE_RS16390.
- 9-methyl-decanoyl-ACP + H+ + Malonyl-[acyl-carrier protein] → 11-methyl-3-oxo-dodecanoyl-ACP + acyl carrier protein + CO2 in the cytosol. 9-methyl-decanoyl-ACPmalonyl-[acyl-carrier-protein] C-acyltransferase (decarboxylating) (EC 2.3.1.41), encoded by WKE_RS17365 and WKE_RS17385.
- 11-methyl-3-oxo-dodecanoyl-ACP + H+ + NADPH ⇌ 11-methyl-3-hydroxy-dodecanoyl-ACP + NADP+ in the cytosol. 11-methyl-3-oxo-dodecanoyl-ACPNADP+ oxidoreductase (EC 1.1.1.100), encoded by WKE_RS01425 or WKE_RS17375.
- 11-methyl-3-hydroxy-dodecanoyl-ACP → 11-methyl-trans-dodec-2-enoyl-ACP + H2O in the cytosol. 11-methyl-3-hydroxy-dodecanoyl-ACP hydro-lyase (EC 4.2.1.59), no gene assigned.
- 11-methyl-trans-dodec-2-enoyl-ACP + H+ + NADH → 11-methyl-dodecanoyl-ACP + NAD+ in the cytosol. 11-methyl-trans-dodec-2-enoyl-ACPNAD+ oxidoreductase (A-specific) (EC 1.3.1.9), encoded by WKE_RS16390.
- 2-methylbutanoyl-ACP,2-methylbutyryl-ACP + H+ + Malonyl-[acyl-carrier protein] → 4-methyl-3-oxo-hexanoyl-ACP + acyl carrier protein + CO2 in the cytosol. 4-methyl-3-oxo-hexanoyl-ACPmalonyl-[acyl-carrier-protein] C-acyltransferase (decarboxylating) (EC 2.3.1.41), encoded by WKE_RS17365 and WKE_RS17385.
- 4-methyl-3-oxo-hexanoyl-ACP + H+ + NADPH ⇌ 4-methyl-3-hydroxy-hexanoyl-ACP + NADP+ in the cytosol. 4-methyl-3-oxo-hexanoyl-ACPNADP+ oxidoreductase (EC 1.1.1.100), encoded by WKE_RS01425 or WKE_RS17375.
- 4-methyl-3-hydroxy-hexanoyl-ACP → 4-methyl-trans-hex-2-enoyl-ACP + H2O in the cytosol. 4-methyl-3-hydroxy-hexanoyl-ACP hydro-lyase (EC 4.2.1.59), no gene assigned.
- 4-methyl-trans-hex-2-enoyl-ACP + H+ + NADH → 4-methyl-hexanoyl-ACP + NAD+ in the cytosol. 4-methyl-trans-hex-2-enoyl-ACPNAD+ oxidoreductase (A-specific) (EC 1.3.1.9), encoded by WKE_RS16390.
- 4-methyl-hexanoyl-ACP + H+ + Malonyl-[acyl-carrier protein] → 6-methyl-3-oxo-octanoyl-ACP + acyl carrier protein + CO2 in the cytosol. 4-methyl-hexanoyl-ACPmalonyl-[acyl-carrier-protein] C-acyltransferase (decarboxylating) (EC 2.3.1.41), encoded by WKE_RS17365 and WKE_RS17385.
- 6-methyl-3-oxo-octanoyl-ACP + H+ + NADPH ⇌ 6-methyl-3-hydroxy-octanoyl-ACP + NADP+ in the cytosol. 6-methyl-3-oxo-octanoyl-ACPNADP+ oxidoreductase (EC 1.1.1.100), encoded by WKE_RS01425 or WKE_RS17375.
- 6-methyl-3-hydroxy-octanoyl-ACP → 6-methyl-trans-oct-2-enoyl-ACP + H2O in the cytosol. 6-methyl-3-hydroxy-octanoyl-ACP hydro-lyase (EC 4.2.1.59), no gene assigned.
- 6-methyl-trans-oct-2-enoyl-ACP + H+ + NADH → 6-methyl-octanoyl-ACP + NAD+ in the cytosol. 6-methyl-trans-oct-2-enoyl-ACPNAD+ oxidoreductase (A-specific) (EC 1.3.1.9), encoded by WKE_RS16390.
- 6-methyl-octanoyl-ACP + H+ + Malonyl-[acyl-carrier protein] → 8-methyl-3-oxo-decanoyl-ACP + acyl carrier protein + CO2 in the cytosol. 6-methyl-octanoyl-ACPmalonyl-[acyl-carrier-protein] C-acyltransferase (decarboxylating) (EC 2.3.1.41), encoded by WKE_RS17365 and WKE_RS17385.
- 8-methyl-3-oxo-decanoyl-ACP + H+ + NADPH ⇌ 8-methyl-3-hydroxy-decanoyl-ACP + NADP+ in the cytosol. 8-methyl-3-oxo-decanoyl-ACPNADP+ oxidoreductase (EC 1.1.1.100), encoded by WKE_RS17375 or WKE_RS01425.
- 8-methyl-3-hydroxy-decanoyl-ACP → 8-methyl-trans-dec-2-enoyl-ACP + H2O in the cytosol. 8-methyl-3-hydroxy-decanoyl-ACP hydro-lyase (EC 4.2.1.59), no gene assigned.
- 8-methyl-trans-dec-2-enoyl-ACP + H+ + NADH → 8-methyl-decanoyl-ACP + NAD+ in the cytosol. 8-methyl-trans-dec-2-enoyl-ACPNAD+ oxidoreductase (A-specific) (EC 1.3.1.9), encoded by WKE_RS16390.
- 8-methyl-decanoyl-ACP + H+ + Malonyl-[acyl-carrier protein] → 10-methyl-3-oxo-dodecanoyl-ACP + acyl carrier protein + CO2 in the cytosol. 8-methyl-decanoyl-ACPmalonyl-[acyl-carrier-protein] C-acyltransferase (decarboxylating) (EC 2.3.1.41), encoded by WKE_RS17385 and WKE_RS17365.
- 10-methyl-3-oxo-dodecanoyl-ACP + H+ + NADPH ⇌ 10-methyl-3-hydroxy-dodecanoyl-ACP + NADP+ in the cytosol. 10-methyl-3-oxo-dodecanoyl-ACPNADP+ oxidoreductase (EC 1.1.1.100), encoded by WKE_RS17375 or WKE_RS01425.
- 10-methyl-3-hydroxy-dodecanoyl-ACP → 10-methyl-trans-dodec-2-enoyl-ACP + H2O in the cytosol. 10-methyl-3-hydroxy-dodecanoyl-ACP hydro-lyase (EC 4.2.1.59), no gene assigned.
- 10-methyl-trans-dodec-2-enoyl-ACP + H+ + NADH → 10-methyl-dodecanoyl-ACP + NAD+ in the cytosol. 10-methyl-trans-dodec-2-enoyl-ACPNAD+ oxidoreductase (A-specific) (EC 1.3.1.9), encoded by WKE_RS16390.
- 4-methyl-pentanoyl-ACP + H+ + Malonyl-[acyl-carrier protein] → 6-methyl-3-oxo-heptanoyl-ACP + acyl carrier protein + CO2 in the cytosol. 4-methyl-pentanoyl-ACPmalonyl-[acyl-carrier-protein] C-acyltransferase (decarboxylating) (EC 2.3.1.41), encoded by WKE_RS17365 and WKE_RS17385.
- 6-methyl-3-oxo-heptanoyl-ACP + H+ + NADPH ⇌ 6-methyl-3-hydroxy-heptanoyl-ACP + NADP+ in the cytosol. 6-methyl-3-oxo-heptanoyl-ACPNADP+ oxidoreductase (EC 1.1.1.100), encoded by WKE_RS01425 or WKE_RS17375.
- Butyryl-ACP (n-C4:0ACP) + H+ + Malonyl-[acyl-carrier protein] → 3-Oxohexanoyl-[acyl-carrier protein] + acyl carrier protein + CO2 in the cytosol. 3-oxoacyl-[acyl-carrier-protein] synthase (n-C6:0) (EC 2.3.1.41), encoded by (WKE_RS17385 and WKE_RS17365) or WKE_RS11180.
- 3-Oxohexanoyl-[acyl-carrier protein] + H+ + NADPH ⇌ (R)-3-Hydroxyhexanoyl-[acyl-carrier protein] + NADP+ in the cytosol. 3-oxoacyl-[acyl-carrier-protein] reductase (n-C6:0) (EC 1.1.1.100), encoded by WKE_RS17375 or WKE_RS01425.
- (R)-3-Hydroxyhexanoyl-[acyl-carrier protein] → H2O + trans-Hex-2-enoyl-[acyl-carrier protein] in the cytosol. 3-hydroxyacyl-[acyl-carrier-protein] dehydratase (n-C6:0) (EC 4.2.1.59), no gene assigned.
- H+ + NADH + trans-Hex-2-enoyl-[acyl-carrier protein] → Hexanoyl-ACP (n-C6:0ACP) + NAD+ in the cytosol. enoyl-[acyl-carrier-protein] reductase (NADH) (n-C6:0) (EC 1.3.1.9), encoded by WKE_RS16390.
- H+ + Hexanoyl-ACP (n-C6:0ACP) + Malonyl-[acyl-carrier protein] → 3-Oxooctanoyl-[acyl-carrier protein] + acyl carrier protein + CO2 in the cytosol. 3-oxoacyl-[acyl-carrier-protein] synthase (n-C8:0) (EC 2.3.1.41), encoded by (WKE_RS17365 and WKE_RS17385) or WKE_RS11180.
- 3-Oxooctanoyl-[acyl-carrier protein] + H+ + NADPH ⇌ (R)-3-Hydroxyoctanoyl-[acyl-carrier protein] + NADP+ in the cytosol. 3-oxoacyl-[acyl-carrier-protein] reductase (n-C8:0) (EC 1.1.1.100), encoded by WKE_RS01425 or WKE_RS17375.
- (R)-3-Hydroxyoctanoyl-[acyl-carrier protein] → H2O + trans-Oct-2-enoyl-[acyl-carrier protein] in the cytosol. 3-hydroxyacyl-[acyl-carrier-protein] dehydratase (n-C8:0) (EC 4.2.1.59), no gene assigned.
- H+ + NADH + trans-Oct-2-enoyl-[acyl-carrier protein] → NAD+ + Octanoyl-ACP (n-C8:0ACP) in the cytosol. enoyl-[acyl-carrier-protein] reductase (NADH) (n-C8:0) (EC 1.3.1.9), encoded by WKE_RS16390.
- 6-methyl-heptanoyl-ACP + H+ + Malonyl-[acyl-carrier protein] → 8-methyl-3-oxo-nonanoyl-ACP + acyl carrier protein + CO2 in the cytosol. 6-methyl-heptanoyl-ACPmalonyl-[acyl-carrier-protein] C-acyltransferase (decarboxylating) (EC 2.3.1.41), encoded by WKE_RS17365 and WKE_RS17385.
- 8-methyl-3-oxo-nonanoyl-ACP + H+ + NADPH ⇌ 8-methyl-3-hydroxy-nonanoyl-ACP + NADP+ in the cytosol. 8-methyl-3-oxo-nonanoyl-ACPNADP+ oxidoreductase (EC 1.1.1.100), encoded by WKE_RS01425 or WKE_RS17375.
- 8-methyl-nonanoyl-ACP + H+ + Malonyl-[acyl-carrier protein] → 10-methyl-3-oxo-undecanoyl-ACP + acyl carrier protein + CO2 in the cytosol. 8-methyl-nonanoyl-ACPmalonyl-[acyl-carrier-protein] C-acyltransferase (decarboxylating) (EC 2.3.1.41), encoded by WKE_RS17365 and WKE_RS17385.
- 10-methyl-3-oxo-undecanoyl-ACP + H+ + NADPH ⇌ 10-methyl-3-hydroxy-undecanoyl-ACP + NADP+ in the cytosol. 10-methyl-3-oxo-undecanoyl-ACPNADP+ oxidoreductase (EC 1.1.1.100), encoded by WKE_RS17375 or WKE_RS01425.
- Acetyl-ACP + H+ + Malonyl-[acyl-carrier protein] → acyl carrier protein + Acetoacetyl-ACP + CO2 in the cytosol. beta-ketoacyl-ACP synthase (EC 2.3.1.41), encoded by (WKE_RS17385 and WKE_RS17365) or WKE_RS11180.
- Acetoacetyl-ACP + H+ + NADPH ⇌ (3R)-3-Hydroxyacyl-[acyl-carrier protein] + NADP+ in the cytosol. 3-oxoacyl-[acyl-carrier-protein] reductase (n-C4:0) (EC 1.1.1.100), encoded by WKE_RS01425 or WKE_RS17375.
- (3R)-3-Hydroxyacyl-[acyl-carrier protein] → But-2-enoyl-[acyl-carrier protein] + H2O in the cytosol. 3-hydroxyacyl-[acyl-carrier-protein] dehydratase (n-C4:0) (EC 4.2.1.59), no gene assigned.
- But-2-enoyl-[acyl-carrier protein] + H+ + NADH → Butyryl-ACP (n-C4:0ACP) + NAD+ in the cytosol. enoyl-[acyl-carrier-protein] reductase (NADH) (n-C4:0) (EC 1.3.1.9), encoded by WKE_RS16390.
- 12-methyl-trans-tridec-2-enoyl-ACP + H+ + NADH → 12-methyl-tridecanoyl-ACP + NAD+ in the cytosol. 12-methyl-trans-tridec-2-enoyl-ACPNAD+ oxidoreductase (A-specific) (EC 1.3.1.9), encoded by WKE_RS16390.
- 14-methyl-trans-pentadec-2-enoyl-ACP + H+ + NADH → 14-methyl-pentadecanoyl-ACP + NAD+ in the cytosol. 14-methyl-trans-pentadec-2-enoyl-ACPNAD+ oxidoreductase (A-specific) (EC 1.3.1.9), encoded by WKE_RS16390.
- 4-methyl-trans-pent-2-enoyl-ACP + H+ + NADH → 4-methyl-pentanoyl-ACP + NAD+ in the cytosol. 4-methyl-trans-pent-2-enoyl-ACPNAD+ oxidoreductase (A-specific) (EC 1.3.1.9), encoded by WKE_RS16390.
- 6-methyl-trans-hept-2-enoyl-ACP + H+ + NADH → 6-methyl-heptanoyl-ACP + NAD+ in the cytosol. 6-methyl-trans-hept-2-enoyl-ACPNAD+ oxidoreductase (A-specific) (EC 1.3.1.9), encoded by WKE_RS16390.
- 8-methyl-trans-non-2-enoyl-ACP + H+ + NADH → 8-methyl-nonanoyl-ACP + NAD+ in the cytosol. 8-methyl-trans-non-2-enoyl-ACPNAD+ oxidoreductase (A-specific) (EC 1.3.1.9), encoded by WKE_RS16390.
- 2-Methylprop-2-enoyl-CoA + H2O → (S)-3-Hydroxyisobutyryl-CoA in the cytosol. 3-hydroxyacyl-CoA dehydratase (3-hydroxyisobutyryl-CoA) (EC 4.2.1.17), encoded by WKE_RS11095 or WP_001059069.1 or WKE_RS03385.
- (R)-3-hydroxybutanoyl-CoA(4-) ⇌ crotonoyl-CoA(4-) + H2O in the cytosol. 3-hydroxyacyl-CoA ((R)-3-hydroxybutanoyl-CoA) (EC 4.2.1.55), encoded by WKE_RS02325 or WKE_RS01435.
- (S)-3-hydroxybutanoyl-CoA(4-) ⇌ crotonoyl-CoA(4-) + H2O in the cytosol. 3-hydroxyacyl-CoA dehydratase (3-hydroxybutanoyl-CoA) (EC 4.2.1.17), encoded by WP_001059069.1 or WKE_RS03385 or WKE_RS11095.
- 2-methylcrotonoyl-CoA(4-) + H2O ⇌ (2S,3S)-3-hydroxy-2-methylbutanoyl-CoA(4-) in the cytosol. 2-Methylprop-2-enoyl-CoA (2-Methylbut-2-enoyl-CoA) (EC 4.2.1.17), encoded by WKE_RS03385 or WP_001059069.1 or WKE_RS11095.
- (2S,3S)-3-hydroxy-2-methylbutanoyl-CoA(4-) + NAD+ ⇌ 2-methylacetoacetyl-CoA(4-) + H+ + NADH in the cytosol. 3-hydroxyacyl-CoA dehydrogenase (2-Methylacetoacetyl-CoA) (EC 1.1.1.35), encoded by (unknown gene and (WKE_RS03385 or WKE_RS11095)) or (WKE_RS03385 or WKE_RS11095).
- ATP + CoA + tetradecanoate (n-C14:0) → AMP + Diphosphate + Tetradecanoyl-CoA (n-C14:0CoA) in the cytosol. Fatty-Acid- Coenzyme A Ligase (Tetradecanoate) (EC 6.2.1.3), encoded by WP_001443143.1 or WKE_RS14175.
- ATP + CoA + Hexadecanoate (n-C16:0) → AMP + Palmitoyl-CoA (n-C16:0CoA) + Diphosphate in the cytosol. C160 Fatty Acid Activation (EC 6.2.1.3), encoded by WP_001443143.1 or WKE_RS14175.
- ATP + CoA + Hexadecenoate (n-C16:1) ⇌ AMP + Hexadecenoyl-CoA (n-C16:1CoA) + Diphosphate in the cytosol. Fatty-Acid- Coenzyme A Ligase (Hexadecenoate), encoded by WKE_RS14175 or WP_001443143.1.
- ATP + CoA + octadecanoate (n-C18:0) → AMP + Diphosphate + Stearoyl-CoA (n-C18:0CoA) in the cytosol. C180 Fatty Acid Activation (EC 6.2.1.3), encoded by WKE_RS14175 or WP_001443143.1.
- ATP + CoA + octadecenoate (n-C18:1) → AMP + Octadecenoyl-CoA (n-C18:1CoA) + Diphosphate in the cytosol. C181 Fatty Acid Activation (EC 6.2.1.3), encoded by WP_001443143.1 or WKE_RS14175.
- ATP + CoA + Fatty acid (Anteiso-C15:0) ⇌ fa4coa,Anteiso-C15:0 CoA Anteisopentadecanoyl-CoA + AMP + Diphosphate in the cytosol. fatty-acid--CoA ligase (ANTEISO15) (EC 6.2.1.3), encoded by WP_001443143.1 or WKE_RS14175.
- ATP + CoA + Fatty acid (Anteiso-C17:0) ⇌ fa12coa,Anteiso-C17:0 CoA Anteisoheptadecanoyl-CoA + AMP + Diphosphate in the cytosol. fatty-acid--CoA ligase (ANTEISO17) (EC 6.2.1.3), encoded by WKE_RS14175 or WP_001443143.1.
- ATP + CoA + Fatty acid (Iso-C14:0) ⇌ AMP + fa1coa,Iso-C14:0 CoA Isotetradecanoyl-CoA + Diphosphate in the cytosol. fatty-acid--CoA ligase (ISO14) (EC 6.2.1.3), encoded by WP_001443143.1 or WKE_RS14175.
- ATP + CoA + Fatty acid (Iso-C15:0) ⇌ AMP + fa3coa,Iso-C15:0 CoA Isopentadecanoyl-CoA + Diphosphate in the cytosol. fatty-acid--CoA ligase (ISO15) (EC 6.2.1.3), encoded by WP_001443143.1 or WKE_RS14175.
- ATP + CoA + Fatty acid (iso-C16:0) ⇌ AMP + fa6coa,Iso-C16:0 CoA Isohexadecanoyl-CoA + Diphosphate in the cytosol. fatty-acid--CoA ligase (ISO16) (EC 6.2.1.3), encoded by WP_001443143.1 or WKE_RS14175.
- ATP + CoA + Fatty acid (Iso-C17:0) ⇌ AMP + fa11coa, Iso-C17:0 CoA Isoheptadecanoyl-CoA + Diphosphate in the cytosol. fatty-acid--CoA ligase (ISO17) (EC 6.2.1.3), encoded by WP_001443143.1 or WKE_RS14175.
- Acetoacetyl-CoA + H+ + NADH ⇌ (S)-3-hydroxybutanoyl-CoA(4-) + NAD+ in the cytosol. 3-hydroxyacyl-CoA dehydrogenase (acetoacetyl-CoA) (EC 1.1.1.35), encoded by ((WKE_RS11095 or WKE_RS03385) and unknown gene) or (WKE_RS11095 or WKE_RS03385).
- 3-Oxohexanoyl-CoA + H+ + NADH ⇌ (S)-3-Hydroxyhexanoyl-CoA + NAD+ in the cytosol. 3-hydroxyacyl-CoA dehydrogenase (3-oxohexanoyl-CoA) (EC 1.1.1.35), encoded by (unknown gene and (WKE_RS11095 or WKE_RS03385)) or (WKE_RS03385 or WKE_RS11095).
- 3-Oxooctanoyl-CoA + H+ + NADH ⇌ (S)-3-Hydroxyoctanoyl-CoA + NAD+ in the cytosol. 3-hydroxyacyl-CoA dehydrogenase (3-oxooctanoyl-CoA) (EC 1.1.1.35), encoded by ((WKE_RS11095 or WKE_RS03385) and unknown gene) or (WKE_RS03385 or WKE_RS11095).
- (S)-3-Hydroxyoctanoyl-CoA ⇌ H2O + trans-Oct-2-enoyl-CoA in the cytosol. 3-hydroxyacyl-CoA dehydratase (3-hydroxyoctanoyl-CoA) (EC 4.2.1.17), encoded by WKE_RS11095 or WP_001059069.1 or WKE_RS03385.
- 3-Oxodecanoyl-CoA + H+ + NADH ⇌ (S)-3-Hydroxydecanoyl-CoA + NAD+ in the cytosol. 3-hydroxyacyl-CoA dehydrogenase (3-oxodecanoyl-CoA) (EC 1.1.1.35), encoded by ((WKE_RS03385 or WKE_RS11095) and unknown gene) or (WKE_RS11095 or WKE_RS03385).
- (S)-3-Hydroxydecanoyl-CoA ⇌ trans-Dec-2-enoyl-CoA + H2O in the cytosol. 3-hydroxyacyl-CoA dehydratase (3-hydroxydecanoyl-CoA) (EC 4.2.1.17), encoded by WKE_RS11095 or WKE_RS03385 or WP_001059069.1.
- 3-Oxododecanoyl-CoA + H+ + NADH ⇌ (S)-3-Hydroxydodecanoyl-CoA + NAD+ in the cytosol. 3-hydroxyacyl-CoA dehydrogenase (3-oxododecanoyl-CoA) (EC 1.1.1.35), encoded by ((WKE_RS03385 or WKE_RS11095) and unknown gene) or (WKE_RS11095 or WKE_RS03385).
- (S)-3-Hydroxydodecanoyl-CoA ⇌ trans-Dodec-2-enoyl-CoA + H2O in the cytosol. 3-hydroxyacyl-CoA dehydratase (3-hydroxydodecanoyl-CoA) (EC 4.2.1.17), encoded by WKE_RS11095 or WKE_RS03385 or WP_001059069.1.
- 3-Oxotetradecanoyl-CoA + H+ + NADH ⇌ (S)-3-Hydroxytetradecanoyl-CoA + NAD+ in the cytosol. 3-hydroxyacyl-CoA dehydrogenase (3-oxotetradecanoyl-CoA) (EC 1.1.1.35), encoded by ((WKE_RS11095 or WKE_RS03385) and unknown gene) or (WKE_RS03385 or WKE_RS11095).
- (S)-3-Hydroxytetradecanoyl-CoA ⇌ H2O + trans-Tetradec-2-enoyl-CoA in the cytosol. 3-hydroxyacyl-CoA dehydratase (3-hydroxytetradecanoyl-CoA) (EC 4.2.1.17), encoded by WKE_RS11095 or WP_001059069.1 or WKE_RS03385.
- 3-oxopalmitoyl-CoA(4-) + H+ + NADH ⇌ (S)-3-Hydroxyhexadecanoyl-CoA + NAD+ in the cytosol. 3-hydroxyacyl-CoA dehydrogenase (3-oxohexadecanoyl-CoA) (EC 1.1.1.35), encoded by ((WKE_RS11095 or WKE_RS03385) and unknown gene) or (WKE_RS03385 or WKE_RS11095).
- (S)-3-Hydroxyhexadecanoyl-CoA ⇌ H2O + trans-Hexadec-2-enoyl-CoA in the cytosol. 3-hydroxyacyl-CoA dehydratase (3-hydroxyhexadecanoyl-CoA) (EC 4.2.1.17), encoded by WKE_RS11095 or WP_001059069.1 or WKE_RS03385.
- (3S)-3-Hydroxyadipyl-CoA + NAD+ → H+ + NADH + 3-Oxoadipyl-CoA in the cytosol. 3-hydroxyadipyl-CoA dehydrogenase (NADH) (EC 1.1.1.35), encoded by (unknown gene and (WKE_RS11095 or WKE_RS03385)) or (WKE_RS03385 or WKE_RS11095).
- docosanoylcoa + H2O ⇌ CoA + Behenic acid + H+ in the cytosol. Palmitoyl Coenzyme A Hydrolase, encoded by WKE_RS20910 or WKE_RS12075.
- H2O + tetracosanoyl-CoA (n-C24:0CoA) ⇌ CoA + H+ + lignocerate in the cytosol. Palmitoyl Coenzyme A Hydrolase (EC 3.1.2.2), encoded by WKE_RS20910 or WKE_RS12075.
- H2O + nervonyl coenzyme A ⇌ CoA + H+ + nervonate in the cytosol. RE3237, encoded by WKE_RS12075 or WKE_RS20910.
- 11-cis-eicosenoyl-CoA + H2O ⇌ Eicosenoic acid + CoA + H+ in the cytosol. RE3238, encoded by WKE_RS12075 or WKE_RS20910.
- cis-13-docosenoyl-CoA + H2O ⇌ CoA + docosenoic acid (C22:1) + H+ in the cytosol. RE3239, encoded by WKE_RS12075 or WKE_RS20910.

Genes: WKE_RS17375, WKE_RS01425, WKE_RS17385, WKE_RS17365, WKE_RS11180, WKE_RS16390, WP_001059069.1, WKE_RS03385, WKE_RS11095, WKE_RS02325, WKE_RS01435, WP_001443143.1, WKE_RS14175, WKE_RS20910, WKE_RS12075